Organism: Homo sapiens
Category: Metabolite Pathway / Metabolic

Summary
A triglyceride (TG, triacylglycerol, TAG, or triacylglyceride) is an ester derived from glycerol and three fatty acids. Triglycerides are the main constituents of body fat in humans and other animals, as well as vegetable fat. They are also present in the blood to enable the bidirectional transference of adipose fat and blood glucose from the liver, and are a major component of human skin oils. (Wikipedia) De novo biosynthesis of triglycerides is also known as the phosphatidic acid pathway, and it is mainly associated with the liver and adipose tissue. All membrane-localized enzymes are coloured dark green in the image. First, dihydroxyacetone phosphate (or glycerone phosphate) from glycolysis is used by the cytosolic enzyme glycerol-3-phosphate dehydrogenase [NAD(+)] to synthesize sn-glycerol 3-phosphate. Second, the mitochondrial outer membrane enzyme glycerol-3-phosphate acyltransferase esterifies an acyl-group to the sn-1 position of sn-glycerol 3-phosphate to form 1-acyl-sn-glycerol 3-phosphate (lysophosphatidic acid or LPA). The next three steps are localized to the endoplasmic reticulum membrane. The enzyme 1-acyl-sn-glycerol-3-phosphate acyltransferase converts LPA into phosphatidic acid (1,2-diacyl-sn-glycerol 3-phosphate) by esterifying an acyl-group to the sn-2 position of the glycerol backbone. Next, magnesium-dependent phosphatidate phosphatase catalyzes the conversion of phosphatidic acid into diacylglycerol. Last, the enzyme diacylglycerol O-acyltransferase synthesizes triacylglycerol from diacylglycerol and a fatty acyl-CoA.

Proteins
Glycerol-3-phosphate acyltransferase 1, mitochondrial (GPAM, Q9HCL2); Glycerol-3-phosphate dehydrogenase [NAD(+)], cytoplasmic (GPD1, P21695); 1-acyl-sn-glycerol-3-phosphate acyltransferase alpha (AGPAT1, Q99943); Diacylglycerol O-acyltransferase 1 (DGAT1, O75907); Phosphatidate phosphatase LPIN1 (LPIN1, Q14693)

Metabolites
Coenzyme A; DG(18:3(9Z,12Z,15Z)/20:2(11Z,14Z)/0:0); Dihydroxyacetone phosphate; Eicosadienoyl-CoA; Eicosapentaenoyl-CoA; Glycerol 3-phosphate; Hydrogen Ion; LPA(18:3(9Z,12Z,15Z)/0:0); NAD; NADH; PA(18:3(9Z,12Z,15Z)/20:2(11Z,14Z)); Phosphate; TG(18:3(9Z,12Z,15Z)/20:2(11Z,14Z)/20:5(5Z,8Z,11Z,14Z,17Z)); Water; alpha-Linolenoyl-CoA

Steps
1. NADH + Dihydroxyacetone phosphate + Hydrogen Ion => NAD + Glycerol 3-phosphate; enzyme: Glycerol-3-phosphate dehydrogenase [NAD(+)], cytoplasmic (GPD1)
2. alpha-Linolenoyl-CoA + Glycerol 3-phosphate => Coenzyme A + LPA(18:3(9Z,12Z,15Z)/0:0); enzyme: Glycerol-3-phosphate acyltransferase 1, mitochondrial (GPAM)
3. LPA(18:3(9Z,12Z,15Z)/0:0) + Eicosadienoyl-CoA => Coenzyme A + PA(18:3(9Z,12Z,15Z)/20:2(11Z,14Z)); enzyme: 1-acyl-sn-glycerol-3-phosphate acyltransferase alpha (AGPAT1)
4. Water + PA(18:3(9Z,12Z,15Z)/20:2(11Z,14Z)) => DG(18:3(9Z,12Z,15Z)/20:2(11Z,14Z)/0:0) + Phosphate; enzyme: Phosphatidate phosphatase LPIN1 (LPIN1)
5. Eicosapentaenoyl-CoA + DG(18:3(9Z,12Z,15Z)/20:2(11Z,14Z)/0:0) => Coenzyme A + TG(18:3(9Z,12Z,15Z)/20:2(11Z,14Z)/20:5(5Z,8Z,11Z,14Z,17Z)); enzyme: Diacylglycerol O-acyltransferase 1 (DGAT1)

Linked pathways
Glycolysis via Dihydroxyacetone phosphate

References
PMID 18238778, PMID 21873652, PMID 16214399, PMID 8944226, PMID 24549054, PMID 7772607, PMID 14702039, PMID 17974005

Pathway: De Novo Triacylglycerol Biosynthesis TG(18:3(9Z,12Z,15Z)/20:2(11Z,14Z)/20:5(5Z,8Z,11Z,14Z,17Z)) (SMP0033382, PW034284)